One subsystem of Path2Models BMID000000140757, a genome-scale metabolic model of Buchnera aphidicola subsp. Acyrthosiphon pisum (strain LL01): 15 reactions and 20 genes.
The model assigns no subsystems; reactions are grouped by the KEGG pathway of their KEGG reaction, so a group may be only a fragment of its pathway. Arrows are two-way because the pipeline did not curate directions.

1. 2-Phospho-D-glycerate 2,3-phosphomutase, EC 5.4.2.1, 5.4.2.4
   3-phospho-D-glycerate <-> 2-phospho-D-glycerate  (intracellular)
   Genes: CWO_01585 or MetaCyc_BU304_MONOMER

2. ATP:L-aspartate 4-phosphotransferase, EC 2.7.2.4
   ATP + L-aspartate(1-) <-> 4-phosphonato-L-aspartic acid(2-) + ADP  (intracellular)
   Genes: CWO_00990 or MetaCyc_BU194_MONOMER

3. L-Aspartate-4-semialdehyde:NADP+ oxidoreductase (phosphorylating), EC 1.2.1.11
   H(+) + 4-phosphonato-L-aspartic acid(2-) + NADPH <-> L-aspartate 4-semialdehyde + NADP(+) + phosphate  (intracellular)
   Genes: CWO_02365 or MetaCyc_BU448_MONOMER

4. L-Homoserine:NAD+ oxidoreductase, EC 1.1.1.3
   H(+) + NADH(2-) + L-aspartate 4-semialdehyde <-> L-homoserine zwitterion + NAD(+)  (intracellular)
   Genes: CWO_00990

5. ATP:L-homoserine O-phosphotransferase, EC 2.7.1.39
   H(+) + O-phosphonato-L-homoserine(2-) + ADP <-> ATP + L-homoserine zwitterion  (intracellular)
   Genes: CWO_00985 or MetaCyc_BU193_MONOMER

6. L-homoserine:NADP+ oxidoreductase, EC 1.1.1.3
   H(+) + L-aspartate 4-semialdehyde + NADPH <-> L-homoserine zwitterion + NADP(+)  (intracellular)
   Genes: CWO_00990 or MetaCyc_BU194_MONOMER

7. dihydrolipoylprotein:NAD+ oxidoreductase, EC 1.8.1.4
   H(+) + NADH(2-) + lipoylprotein <-> dihydrolipoylprotein + NAD(+)  (intracellular)
   Genes: CWO_01055

8. S-aminomethyldihydrolipoylprotein:(6S)-tetrahydrofolate aminomethyltransferase (ammonia-forming), EC 2.1.2.10
   NH4(+) + dihydrolipoylprotein + (6R)-5,10-methylenetetrahydrofolate <-> (6S)-5,6,7,8-tetrahydrofolate + S(8)-aminomethyldihydrolipoylprotein  (intracellular)
   Genes: CWO_01510

9. 5,10-Methylenetetrahydrofolate:glycine hydroxymethyltransferase, EC 2.1.2.1
   (6R)-5,10-methylenetetrahydrofolate + H2O + glycine <-> L-serine + (6S)-5,6,7,8-tetrahydrofolate  (intracellular)
   Genes: CWO_01510 or MetaCyc_BU289_MONOMER

10. L-serine hydro-lyase [adding 1-C-(indol-3-yl)glycerol 3-phosphate; L-tryptophan and glyceraldehyde-3-phosphate-forming], EC 4.2.1.20
   H2O + D-glyceraldehyde 3-phosphate + L-tryptophan zwitterion <-> L-serine + (1S,2R)-1-C-(indol-3-yl)glycerol 3-phosphate(2-)  (intracellular)
   Genes: CWO_01455 or MetaCyc_BU277_MONOMER or MetaCyc_BU278_MONOMER

11. L-Serine:glyoxylate aminotransferase, EC 2.6.1.45
   L-serine + glyoxylate <-> glycine + 3-hydroxypyruvate  (intracellular)
   Genes: CWO_01510

12. 3-Phosphoserine:2-oxoglutarate aminotransferase, EC 2.6.1.52
   2-oxoglutarate + O-phospho-L-serine <-> 3-phospho-hydroxypyruvate + L-glutamate  (intracellular)
   Genes: CWO_01630 or MetaCyc_BU312_MONOMER

13. O-phospho-L-homoserine phosphate-lyase (adding water;L-threonine-forming), EC 4.2.3.1, 4.2.99.2
   O-phosphonato-L-homoserine(2-) + H2O <-> L-threonine zwitterion + phosphate  (intracellular)
   Genes: CWO_00980 or MetaCyc_BU192_MONOMER

14. L-threonine ammonia-lyase (2-oxobutanoate-forming), EC 4.3.1.19
   NH4(+) + 2-oxobutanoate <-> L-threonine zwitterion  (intracellular)
   Genes: MetaCyc_MONOMER_6058

15. Trimethylaminoacetate:L-homosysteine S-methyltransferase, EC 2.1.1.5
   homocysteine zwitterion + betaine <-> N,N-dimethylglycine zwitterion + L-methionine zwitterion  (intracellular)
   Genes: CWO_00145

Subsystem: Glycine, serine and threonine metabolism